Genome-scale metabolic model of Aspergillus oryzae (rpazuki/Organisms-Of-Interest): Growth
Organism: an organism or community that the file does not name
1 reaction.

Boundary reactions, cytosol, leaves the system: biomass.